Terpenoid backbone biosynthesis in Enterococcus raffinosus DSM 5633
Subsystem of AGORA2 Enterococcus raffinosus DSM 5633, a genome-scale metabolic model of Enterococcus raffinosus DSM 5633, version 2.01. It holds 11 reactions and 5 genes.

- Glyceraldehyde 3-phosphate + H+ + Pyruvate => CO2 + 1-deoxy-D-xylulose 5-phosphate in the cytosol. 1-deoxy-D-xylulose 5-phosphate synthase (EC 4.1.3.37), no gene assigned. MetaNetX MNXR55306.
- 1-deoxy-D-xylulose 5-phosphate + H+ + NADPH => 2-C-methyl-D-erythritol 4-phosphate + NADP+ in the cytosol. 1-deoxy-D-xylulose reductoisomerase (EC 1.1.1.267), no gene assigned.
- 2-C-methyl-D-erythritol 4-phosphate + CTP + H+ => 4-(cytidine 5-diphospho)-2-C-methyl-D-erythritol + Diphosphate in the cytosol. 2-C-methyl-D-erythritol 4-phosphate cytidylyltransferase (EC 2.7.7.60), encoded by RV13_RS07315. MetaNetX MNXR69431.
- 4-(cytidine 5-diphospho)-2-C-methyl-D-erythritol + ATP => 2-phospho-4-(cytidine 5-diphospho)-2-C-methyl-D-erythritol + ADP + H+ in the cytosol. 4-(cytidine 5-diphospho)-2-C-methyl-D-erythritol kinase (EC 2.7.1.148), encoded by RV13_RS11795. MetaNetX MNXR1102.
- 2-phospho-4-(cytidine 5-diphospho)-2-C-methyl-D-erythritol => 2-C-methyl-D-erythritol 2,4-cyclodiphosphate + CMP in the cytosol. 2-C-methyl-D-erythritol 2,4-cyclodiphosphate synthase (EC 4.6.1.12), no gene assigned. MetaNetX MNXR3474.
- 2-C-methyl-D-erythritol 2,4-cyclodiphosphate + NADH => 1-hydroxy-2-methyl-2-(E)-butenyl 4-diphosphate + H2O + NAD+ in the cytosol. 2C-methyl-D-erythritol 2,4 cyclodiphosphate dehydratase (EC 1.17.7.1), no gene assigned. MetaNetX MNXR55700.
- 1-hydroxy-2-methyl-2-(E)-butenyl 4-diphosphate + H+ + NADH => Dimethylallyl diphosphate + H2O + NAD+ in the cytosol. 1-hydroxy-2-methyl-2-(E)-butenyl 4-diphosphate reductase (dmpp) (EC 1.17.1.2), no gene assigned. MetaNetX MNXR68731.
- 2-trans,6-trans,10-trans-geranylgeranyl diphosphate(3-) + Isopentenyl diphosphate => all-trans-Pentaprenyl diphosphate + Diphosphate in the cytosol. geranylgeranyltranstransferase (EC 2.5.1.81), encoded by (RV13_RS04315 or RV13_RS02220) or RV13_RS02215. MetaNetX MNXR71442.
- Isopentenyl diphosphate + all-trans-Pentaprenyl diphosphate => all-trans-Hexaprenyl diphosphate + Diphosphate in the cytosol. trans-pentaprenyltranstransferase (EC 2.5.1.90), encoded by (RV13_RS04315 or RV13_RS02220) or RV13_RS02215. MetaNetX MNXR74519.
- all-trans-Hexaprenyl diphosphate + Isopentenyl diphosphate => all-trans-Heptaprenyl diphosphate + Diphosphate in the cytosol. trans-hexaprenyltranstransferase (EC 2.5.1.30), encoded by RV13_RS02215 and (RV13_RS04315 or RV13_RS02220). MetaNetX MNXR69238.
- all-trans-Heptaprenyl diphosphate + Isopentenyl diphosphate => all-trans-Octaprenyl diphosphate + Diphosphate in the cytosol. all-trans-Heptaprenyltransferase (EC 2.5.1.90), no gene assigned. MetaNetX MNXR74518.

Genes: RV13_RS11795, RV13_RS04315, RV13_RS02220, RV13_RS02215, RV13_RS07315